allOutput (diCenzo-GC/S_meliloti_pSymA_swapping): Transport (part 3 of 3)
Organism: an organism or community that the file does not name
227 reactions and 441 genes.
The model file names no subsystems; reactions are grouped by the subsystem or pathway that their identifiers have in BiGG, VMH, KEGG or MetaCyc, so a group may be only a fragment of its pathway.

reaction | equation | compartment | EC | gene rule | PMID
rxn05545_c0: Dipeptide transport via ABC system (ala-thr) | H2O [cytosol] + ATP [cytosol] + ala-L-Thr-L [extracellular space] => H+ [cytosol] + Phosphate [cytosol] + ADP [cytosol] + ala-L-Thr-L [cytosol] | several | 3.A.1.5.- | (Annotated_BL225C.CDS.11772 or Annotated_BL225C.CDS.12772 or Annotated_BL225C.CDS.9784 or Annotated_BL225C.CDS.9496 or Annotated_BL225C.CDS.9370 or Annotated_BL225C.CDS.12922 or Annotated_BL225C.CDS.7484 or Annotated_BL225C.CDS.13265 or Annotated_BL225C.CDS.12043 or Annotated_BL225C.CDS.11803) or (Annotated_BL225C.CDS.10988 or Annotated_BL225C.CDS.9558 or Annotated_BL225C.CDS.8894 or Annotated_BL225C.CDS.11766 or Annotated_BL225C.CDS.11908 or Annotated_BL225C.CDS.11181 or Annotated_BL225C.CDS.13384) or (Annotated_BL225C.CDS.11184 or Annotated_BL225C.CDS.12531) or (Annotated_BL225C.CDS.11907 or Annotated_BL225C.CDS.11182 or Annotated_BL225C.CDS.12919 or Annotated_BL225C.CDS.10989 or Annotated_BL225C.CDS.9366 or Annotated_BL225C.CDS.11765) or (Annotated_BL225C.CDS.10398 or Annotated_BL225C.CDS.12529) | -
rxn05546_c0: Dipeptide transport via ABC system (gly-asn) | H2O [cytosol] + ATP [cytosol] + gly-asn-L [extracellular space] => H+ [cytosol] + Phosphate [cytosol] + ADP [cytosol] + gly-asn-L [cytosol] | several | 3.A.1.5.- | (Annotated_BL225C.CDS.11772 or Annotated_BL225C.CDS.12772 or Annotated_BL225C.CDS.9784 or Annotated_BL225C.CDS.9496 or Annotated_BL225C.CDS.9370 or Annotated_BL225C.CDS.12922 or Annotated_BL225C.CDS.7484 or Annotated_BL225C.CDS.13265 or Annotated_BL225C.CDS.12043 or Annotated_BL225C.CDS.11803) or (Annotated_BL225C.CDS.10988 or Annotated_BL225C.CDS.9558 or Annotated_BL225C.CDS.8894 or Annotated_BL225C.CDS.11766 or Annotated_BL225C.CDS.11908 or Annotated_BL225C.CDS.11181 or Annotated_BL225C.CDS.13384) or (Annotated_BL225C.CDS.11184 or Annotated_BL225C.CDS.12531) or (Annotated_BL225C.CDS.11907 or Annotated_BL225C.CDS.11182 or Annotated_BL225C.CDS.12919 or Annotated_BL225C.CDS.10989 or Annotated_BL225C.CDS.9366 or Annotated_BL225C.CDS.11765) or (Annotated_BL225C.CDS.10398 or Annotated_BL225C.CDS.12529) | -
rxn05547_c0: Dipeptide transport via ABC system (gly-gln) | H2O [cytosol] + ATP [cytosol] + Gly-Gln [extracellular space] => H+ [cytosol] + Phosphate [cytosol] + ADP [cytosol] + Gly-Gln [cytosol] | several | 3.6.3.23, 3.A.1.5.- | (Annotated_BL225C.CDS.11772 or Annotated_BL225C.CDS.12772 or Annotated_BL225C.CDS.9784 or Annotated_BL225C.CDS.9496 or Annotated_BL225C.CDS.9370 or Annotated_BL225C.CDS.12922 or Annotated_BL225C.CDS.7484 or Annotated_BL225C.CDS.13265 or Annotated_BL225C.CDS.12043 or Annotated_BL225C.CDS.11803) or (Annotated_BL225C.CDS.10988 or Annotated_BL225C.CDS.9558 or Annotated_BL225C.CDS.8894 or Annotated_BL225C.CDS.11766 or Annotated_BL225C.CDS.11908 or Annotated_BL225C.CDS.11181 or Annotated_BL225C.CDS.13384) or (Annotated_BL225C.CDS.11184 or Annotated_BL225C.CDS.12531) or (Annotated_BL225C.CDS.11907 or Annotated_BL225C.CDS.11182 or Annotated_BL225C.CDS.12919 or Annotated_BL225C.CDS.10989 or Annotated_BL225C.CDS.9366 or Annotated_BL225C.CDS.11765) or (Annotated_BL225C.CDS.10398 or Annotated_BL225C.CDS.12529) | -
rxn05549_c0: Deoxyribose transport via ABC system | H2O [cytosol] + ATP [cytosol] + Thyminose [extracellular space] => H+ [cytosol] + Phosphate [cytosol] + ADP [cytosol] + Thyminose [cytosol] | several | 3.6.3.17 | (Annotated_BL225C.CDS.13071 or Annotated_BL225C.CDS.12474 or Annotated_BL225C.CDS.13036) and (Annotated_BL225C.CDS.11794 or Annotated_BL225C.CDS.13356 or Annotated_BL225C.CDS.12889 or Annotated_BL225C.CDS.10726 or Annotated_BL225C.CDS.12254 or Annotated_BL225C.CDS.12475 or Annotated_BL225C.CDS.13509 or Annotated_BL225C.CDS.11083 or Annotated_BL225C.CDS.13034 or Annotated_BL225C.CDS.12893 or Annotated_BL225C.CDS.13554) and (Annotated_BL225C.CDS.12912 or Annotated_BL225C.CDS.13508 or Annotated_BL225C.CDS.9524 or Annotated_BL225C.CDS.13033 or Annotated_BL225C.CDS.11043 or Annotated_BL225C.CDS.9502 or Annotated_BL225C.CDS.11795 or Annotated_BL225C.CDS.10102 or Annotated_BL225C.CDS.11084 or Annotated_BL225C.CDS.13069 or Annotated_BL225C.CDS.13249 or Annotated_BL225C.CDS.10725 or Annotated_BL225C.CDS.13751 or Annotated_BL225C.CDS.6411 or Annotated_BL225C.CDS.13555 or Annotated_BL225C.CDS.12255 or Annotated_BL225C.CDS.9490 or Annotated_BL225C.CDS.12345 or Annotated_BL225C.CDS.12477) | -
rxn05552_c0: ethanesulfonate transport via ABC system | H2O [cytosol] + ATP [cytosol] + ethanesulfonate [extracellular space] => H+ [cytosol] + Phosphate [cytosol] + ADP [cytosol] + ethanesulfonate [cytosol] | several | - | Annotated_BL225C.CDS.13461 and Annotated_BL225C.CDS.13460 and Annotated_BL225C.CDS.13459 | -
rxn05555_c0: iron (II) transport via ABC system | H2O [cytosol] + ATP [cytosol] + Fe2+ [extracellular space] => Fe2+ [cytosol] + H+ [cytosol] + Phosphate [cytosol] + ADP [cytosol] | several | - | unknown genes | -
rxn05561_c0: fumarate transport inout via proton symport (2 H) | 2 H+ [extracellular space] + Fumarate [extracellular space] <=> 2 H+ [cytosol] + Fumarate [cytosol] | several | 2.A.56.-.- | Annotated_BL225C.CDS.13418 | -
rxn05585_c0: hexanesulfonate transport via ABC system | H2O [cytosol] + ATP [cytosol] + hexanesulfonate [extracellular space] => H+ [cytosol] + Phosphate [cytosol] + ADP [cytosol] + hexanesulfonate [cytosol] | several | - | Annotated_BL225C.CDS.13461 and Annotated_BL225C.CDS.13460 and Annotated_BL225C.CDS.13459 | -
rxn05594_c0: Isethionate transport via ABC system | H2O [cytosol] + ATP [cytosol] + Isethionate [extracellular space] => H+ [cytosol] + Phosphate [cytosol] + ADP [cytosol] + Isethionate [cytosol] | several | - | Annotated_BL225C.CDS.13461 and Annotated_BL225C.CDS.13460 and Annotated_BL225C.CDS.13459 | -
rxn05599_c0: cysteate transport via ABC system | H2O [cytosol] + ATP [cytosol] + L-Cysteate [extracellular space] => H+ [cytosol] + Phosphate [cytosol] + ADP [cytosol] + L-Cysteate [cytosol] | several | - | Annotated_BL225C.CDS.13461 and Annotated_BL225C.CDS.13460 and Annotated_BL225C.CDS.13459 | -
rxn05613_c0: L-methionine S-oxide transport via ABC system | H2O [cytosol] + ATP [cytosol] + L-Methionine S-oxide [extracellular space] => H+ [cytosol] + Phosphate [cytosol] + ADP [cytosol] + L-Methionine S-oxide [cytosol] | several | - | Annotated_BL225C.CDS.9850 and Annotated_BL225C.CDS.9851 and Annotated_BL225C.CDS.9852 | -
rxn05614_c0: L-methionine R-oxide transport via ABC system | H2O [cytosol] + ATP [cytosol] + L-methionine R-oxide [extracellular space] => H+ [cytosol] + Phosphate [cytosol] + ADP [cytosol] + L-methionine R-oxide [cytosol] | several | - | Annotated_BL225C.CDS.9850 and Annotated_BL225C.CDS.9851 and Annotated_BL225C.CDS.9852 | -
rxn05616_c0: magnesium transport in/out via permease (no H+) | Mg [cytosol] <=> Mg [extracellular space] | several | 1.A.35.-.- | ((Annotated_BL225C.CDS.7588 or Annotated_BL225C.CDS.10560) or Annotated_BL225C.CDS.8170) or (Annotated_BL225C.CDS.10803 or Annotated_BL225C.CDS.4643) | -
rxn05620_c0: MOPS transport via ABC system | H2O [cytosol] + ATP [cytosol] + MOPS [extracellular space] => H+ [cytosol] + Phosphate [cytosol] + ADP [cytosol] + MOPS [cytosol] | several | - | Annotated_BL225C.CDS.13461 and Annotated_BL225C.CDS.13460 and Annotated_BL225C.CDS.13459 | -
rxn05621_c0: methanesulfonate transport via ABC system | H2O [cytosol] + ATP [cytosol] + methanesulfonate [extracellular space] => H+ [cytosol] + Phosphate [cytosol] + ADP [cytosol] + methanesulfonate [cytosol] | several | - | Annotated_BL225C.CDS.13461 and Annotated_BL225C.CDS.13460 and Annotated_BL225C.CDS.13459 | -
rxn05625_c0: nitrite transport in via proton symport | H+ [extracellular space] + Nitrite [extracellular space] <=> H+ [cytosol] + Nitrite [cytosol] | several | - | Annotated_BL225C.CDS.12951 | -
rxn10121_c0: Nitrate reductase (Menaquinol-8) | 2 H+ [cytosol] + Nitrate [cytosol] + Menaquinol 8 [cytosol] <=> H2O [cytosol] + 2 H+ [extracellular space] + Nitrite [cytosol] + Menaquinone 8 [cytosol] | several | - | Annotated_BL225C.CDS.11683 or Annotated_BL225C.CDS.12293 or Annotated_BL225C.CDS.12291 | -
rxn05627_c0: nitrate transport in via proton symport | H+ [extracellular space] + Nitrate [extracellular space] <=> H+ [cytosol] + Nitrate [cytosol] | several | - | Annotated_BL225C.CDS.12951 | -
rxn10120_c0: Nitrate reductase (Ubiquinol-8) | 2 H+ [cytosol] + Nitrate [cytosol] + Ubiquinol-8 [cytosol] => Ubiquinone-8 [cytosol] + H2O [cytosol] + 2 H+ [extracellular space] + Nitrite [cytosol] | several | 1.7.99.4 | (Annotated_BL225C.CDS.11683 or unknown genes and (Annotated_BL225C.CDS.11681) and Annotated_BL225C.CDS.11682) or Annotated_BL225C.CDS.12291) or (unknown genes and (Annotated_BL225C.CDS.11327) and (Annotated_BL225C.CDS.11326))) | -
rxn05656_c0: sulfoacetate transport via ABC system | H2O [cytosol] + ATP [cytosol] + Sulfoacetate [extracellular space] => H+ [cytosol] + Phosphate [cytosol] + ADP [cytosol] + Sulfoacetate [cytosol] | several | - | Annotated_BL225C.CDS.13461 and Annotated_BL225C.CDS.13460 and Annotated_BL225C.CDS.13459 | -
rxn05667_c0: Urea transport via facilitate diffusion | Urea [extracellular space] <=> Urea [cytosol] | several | - | unknown genes | -
rxn05682_c0: allantoin transport in via proton symport | H+ [extracellular space] + Allantoin [extracellular space] <=> H+ [cytosol] + Allantoin [cytosol] | several | - | Annotated_BL225C.CDS.7541 | -
rxn08139: L-arabinose ABC transport | H2O [cytosol] + ATP [cytosol] + L-Arabinose [extracellular space] => H+ [cytosol] + Phosphate [cytosol] + ADP [cytosol] + L-Arabinose [cytosol] | several | - | Annotated_BL225C.CDS.12214 and Annotated_BL225C.CDS.12213 and Annotated_BL225C.CDS.12212 | -
rxn08784: L-leucine ABC transport | H2O [cytosol] + ATP [cytosol] + L-Leucine [extracellular space] => H+ [cytosol] + Phosphate [cytosol] + ADP [cytosol] + L-Leucine [cytosol] | several | 3.6.3.22 | Annotated_BL225C.CDS.10397 and Annotated_BL225C.CDS.10398 and Annotated_BL225C.CDS.10399 and Annotated_BL225C.CDS.10400 | -
rxn08875: Maltotriose ABC transport | H2O [cytosol] + ATP [cytosol] + Amylotriose [extracellular space] => H+ [cytosol] + Phosphate [cytosol] + ADP [cytosol] + Amylotriose [cytosol] | several | 3.6.3.18 | Annotated_BL225C.CDS.13062 and Annotated_BL225C.CDS.13061 and Annotated_BL225C.CDS.13060 and Annotated_BL225C.CDS.13059 | -
rxn09269_c0: succinate transport via proton symport (2 H) (periplasm) | 2 H+ [extracellular space] + Succinate [extracellular space] <=> 2 H+ [cytosol] + Succinate [cytosol] | several | - | Annotated_BL225C.CDS.13418 | -
rxn09269lm_c0: L-malate transport via proton symport (2 H) (periplasm) | 2 H+ [extracellular space] + L-Malate [extracellular space] <=> 2 H+ [cytosol] + L-Malate [cytosol] | several | - | Annotated_BL225C.CDS.13418 | -
rxn10043_c0: cytochrome-c oxidase (H+/e- = 2) | 6 H+ [cytosol] + 2 Cytochrome c2+ [cytosol] + 0.5 O2 [cytosol] <=> H2O [cytosol] + 4 H+ [extracellular space] + 2 Cytochrome c3+ [cytosol] | several | 1.9.3.1 | (Annotated_BL225C.CDS.12450 or Annotated_BL225C.CDS.569) and Annotated_BL225C.CDS.9825 and (Annotated_BL225C.CDS.7662 or Annotated_BL225C.CDS.12450) and (Annotated_BL225C.CDS.7661 or Annotated_BL225C.CDS.13199 or Annotated_BL225C.CDS.12452) | -
rxn10113_c0: cytochrome oxidase bo3 (ubiquinol-8: 2.5 protons) | 2.5 H+ [cytosol] + 0.5 O2 [cytosol] + Ubiquinol-8 [cytosol] => Ubiquinone-8 [cytosol] + H2O [cytosol] + 2.5 H+ [extracellular space] | several | - | Annotated_BL225C.CDS.13618 or Annotated_BL225C.CDS.13616 or unknown genes and Annotated_BL225C.CDS.8705 and Annotated_BL225C.CDS.8704 and unknown gene) or Annotated_BL225C.CDS.13619 or unknown genes and Annotated_BL225C.CDS.10033) or Annotated_BL225C.CDS.13617 | -
rxn10116_c0: Glucose dehydrogenase (ubiquinone-8 as acceptor) | Ubiquinone-8 [cytosol] + H2O [extracellular space] + D-Glucose [extracellular space] => H+ [extracellular space] + GLCN [extracellular space] + Ubiquinol-8 [cytosol] | several | - | Annotated_BL225C.CDS.7738 | -
rxn10122_c0: NADH dehydrogenase (ubiquinone-8 & 3.5 protons) | NADH [cytosol] + Ubiquinone-8 [cytosol] + 4.5 H+ [cytosol] <=> NAD [cytosol] + 3.5 H+ [extracellular space] + Ubiquinol-8 [cytosol] | several | 1.6.5.3 | (Annotated_BL225C.CDS.8042 or Annotated_BL225C.CDS.11858) and (Annotated_BL225C.CDS.8043 or Annotated_BL225C.CDS.11855 or Annotated_BL225C.CDS.11857) and (Annotated_BL225C.CDS.8041 or Annotated_BL225C.CDS.11859) and (Annotated_BL225C.CDS.11853 or Annotated_BL225C.CDS.8045) and (Annotated_BL225C.CDS.8035 or Annotated_BL225C.CDS.11848 or Annotated_BL225C.CDS.8037) and (Annotated_BL225C.CDS.11843 or Annotated_BL225C.CDS.8039) and (Annotated_BL225C.CDS.8031 or Annotated_BL225C.CDS.11851) and (Annotated_BL225C.CDS.8040 or Annotated_BL225C.CDS.11844) and (Annotated_BL225C.CDS.11854 or Annotated_BL225C.CDS.8044) and (Annotated_BL225C.CDS.11847 or Annotated_BL225C.CDS.8036) and (Annotated_BL225C.CDS.8038 or Annotated_BL225C.CDS.11846) and (Annotated_BL225C.CDS.8032 or Annotated_BL225C.CDS.11850) and (Annotated_BL225C.CDS.5108 or Annotated_BL225C.CDS.8030) and (Annotated_BL225C.CDS.8033 or Annotated_BL225C.CDS.11849) | -
rxn10125_c0: NAD(P) transhydrogenase | NADH [cytosol] + NADP [cytosol] + 2 H+ [extracellular space] <=> NAD [cytosol] + NADPH [cytosol] + 2 H+ [cytosol] | several | 1.6.1.1 | (Annotated_BL225C.CDS.9822 and (Annotated_BL225C.CDS.9824 or Annotated_BL225C.CDS.9823)) or Annotated_BL225C.CDS.8616 | -
rxn10133_c0: 3-phenylpropionate transport via proton symport, reversible | H+ [extracellular space] + Phenylpropanoate [extracellular space] <=> H+ [cytosol] + Phenylpropanoate [cytosol] | several | - | Annotated_BL225C.CDS.8721 | -
rxn10168_c0: Potassium ABC transporter | H2O [cytosol] + ATP [cytosol] + K+ [extracellular space] => K+ [cytosol] + H+ [cytosol] + Phosphate [cytosol] + ADP [cytosol] | several | 3.6.3.10, 3.6.3.12, 7.2.2.d | Annotated_BL225C.CDS.10880 and Annotated_BL225C.CDS.10878 and Annotated_BL225C.CDS.10879 | -
rxn10174_c0: maltohexaose transport via ABC system | H2O [cytosol] + ATP [cytosol] + Maltohexaose [extracellular space] => H+ [cytosol] + Phosphate [cytosol] + ADP [cytosol] + Maltohexaose [cytosol] | several | - | ((Annotated_BL225C.CDS.12668 or Annotated_BL225C.CDS.13566 or Annotated_BL225C.CDS.13218 or Annotated_BL225C.CDS.13059 or Annotated_BL225C.CDS.12572 or Annotated_BL225C.CDS.9473 or Annotated_BL225C.CDS.12701 or Annotated_BL225C.CDS.13645) or (Annotated_BL225C.CDS.12704 or Annotated_BL225C.CDS.13644 or Annotated_BL225C.CDS.12361 or Annotated_BL225C.CDS.13062) or (Annotated_BL225C.CDS.12703 or Annotated_BL225C.CDS.13646 or Annotated_BL225C.CDS.13061 or Annotated_BL225C.CDS.13568) or (Annotated_BL225C.CDS.11358 or Annotated_BL225C.CDS.9472 or Annotated_BL225C.CDS.12702 or Annotated_BL225C.CDS.13647 or Annotated_BL225C.CDS.13060 or Annotated_BL225C.CDS.13569)) or ((Annotated_BL225C.CDS.10954)) | -
rxn10473_c0: chlorideion transport out via diffusion | Cl- [extracellular space] <=> Cl- [cytosol] | several | - | unknown gene | -
rxn10806_c0: cytochrome oxidase bd (menaquinol-8: 2 protons) | 2 H+ [cytosol] + 0.5 O2 [cytosol] + Menaquinol 8 [cytosol] => H2O [cytosol] + 2 H+ [extracellular space] + Menaquinone 8 [cytosol] | several | - | Annotated_BL225C.CDS.13616 or Annotated_BL225C.CDS.13619 or Annotated_BL225C.CDS.13617 or Annotated_BL225C.CDS.13618 or Annotated_BL225C.CDS.8704 or Annotated_BL225C.CDS.10033 or Annotated_BL225C.CDS.8705 | -
rxn11268_c0: phosphate ABC transporter permease protein | PPi [cytosol] + H+ [cytosol] => H+ [extracellular space] + PPi [extracellular space] | several | - | Annotated_BL225C.CDS.7530 or Annotated_BL225C.CDS.10427 | -
rxn12848_c0: Gly-Cys ABC transporters | H2O [cytosol] + ATP [cytosol] + Gly-Cys [extracellular space] => Phosphate [cytosol] + ADP [cytosol] + Gly-Cys [cytosol] | several | 3.A.1.5.- | (Annotated_BL225C.CDS.11772 or Annotated_BL225C.CDS.12772 or Annotated_BL225C.CDS.9784 or Annotated_BL225C.CDS.9496 or Annotated_BL225C.CDS.9370 or Annotated_BL225C.CDS.12922 or Annotated_BL225C.CDS.7484 or Annotated_BL225C.CDS.13265 or Annotated_BL225C.CDS.12043 or Annotated_BL225C.CDS.11803) or (Annotated_BL225C.CDS.10988 or Annotated_BL225C.CDS.9558 or Annotated_BL225C.CDS.8894 or Annotated_BL225C.CDS.11766 or Annotated_BL225C.CDS.11908 or Annotated_BL225C.CDS.11181 or Annotated_BL225C.CDS.13384) or (Annotated_BL225C.CDS.11184 or Annotated_BL225C.CDS.12531) or (Annotated_BL225C.CDS.11907 or Annotated_BL225C.CDS.11182 or Annotated_BL225C.CDS.12919 or Annotated_BL225C.CDS.10989 or Annotated_BL225C.CDS.9366 or Annotated_BL225C.CDS.11765) or (Annotated_BL225C.CDS.10398 or Annotated_BL225C.CDS.12529) | -
rxn12849_c0: Gly-Leu ABC transporters | H2O [cytosol] + ATP [cytosol] + Gly-Leu [extracellular space] => Phosphate [cytosol] + ADP [cytosol] + Gly-Leu [cytosol] | several | 3.A.1.5.- | (Annotated_BL225C.CDS.11772 or Annotated_BL225C.CDS.12772 or Annotated_BL225C.CDS.9784 or Annotated_BL225C.CDS.9496 or Annotated_BL225C.CDS.9370 or Annotated_BL225C.CDS.12922 or Annotated_BL225C.CDS.7484 or Annotated_BL225C.CDS.13265 or Annotated_BL225C.CDS.12043 or Annotated_BL225C.CDS.11803) or (Annotated_BL225C.CDS.10988 or Annotated_BL225C.CDS.9558 or Annotated_BL225C.CDS.8894 or Annotated_BL225C.CDS.11766 or Annotated_BL225C.CDS.11908 or Annotated_BL225C.CDS.11181 or Annotated_BL225C.CDS.13384) or (Annotated_BL225C.CDS.11184 or Annotated_BL225C.CDS.12531) or (Annotated_BL225C.CDS.11907 or Annotated_BL225C.CDS.11182 or Annotated_BL225C.CDS.12919 or Annotated_BL225C.CDS.10989 or Annotated_BL225C.CDS.9366 or Annotated_BL225C.CDS.11765) or (Annotated_BL225C.CDS.10398 or Annotated_BL225C.CDS.12529) | -
rxn12850_c0: Gly-Phe ABC transporters | H2O [cytosol] + ATP [cytosol] + Gly-Phe [extracellular space] => Phosphate [cytosol] + ADP [cytosol] + Gly-Phe [cytosol] | several | 3.A.1.5.- | (Annotated_BL225C.CDS.11772 or Annotated_BL225C.CDS.12772 or Annotated_BL225C.CDS.9784 or Annotated_BL225C.CDS.9496 or Annotated_BL225C.CDS.9370 or Annotated_BL225C.CDS.12922 or Annotated_BL225C.CDS.7484 or Annotated_BL225C.CDS.13265 or Annotated_BL225C.CDS.12043 or Annotated_BL225C.CDS.11803) or (Annotated_BL225C.CDS.10988 or Annotated_BL225C.CDS.9558 or Annotated_BL225C.CDS.8894 or Annotated_BL225C.CDS.11766 or Annotated_BL225C.CDS.11908 or Annotated_BL225C.CDS.11181 or Annotated_BL225C.CDS.13384) or (Annotated_BL225C.CDS.11184 or Annotated_BL225C.CDS.12531) or (Annotated_BL225C.CDS.11907 or Annotated_BL225C.CDS.11182 or Annotated_BL225C.CDS.12919 or Annotated_BL225C.CDS.10989 or Annotated_BL225C.CDS.9366 or Annotated_BL225C.CDS.11765) or (Annotated_BL225C.CDS.10398 or Annotated_BL225C.CDS.12529) | -
rxn12851_c0: Gly-Try ABC transporters | H2O [cytosol] + ATP [cytosol] + Gly-Tyr [extracellular space] => Phosphate [cytosol] + ADP [cytosol] + Gly-Tyr [cytosol] | several | 3.A.1.5.- | (Annotated_BL225C.CDS.11772 or Annotated_BL225C.CDS.12772 or Annotated_BL225C.CDS.9784 or Annotated_BL225C.CDS.9496 or Annotated_BL225C.CDS.9370 or Annotated_BL225C.CDS.12922 or Annotated_BL225C.CDS.7484 or Annotated_BL225C.CDS.13265 or Annotated_BL225C.CDS.12043 or Annotated_BL225C.CDS.11803) or (Annotated_BL225C.CDS.10988 or Annotated_BL225C.CDS.9558 or Annotated_BL225C.CDS.8894 or Annotated_BL225C.CDS.11766 or Annotated_BL225C.CDS.11908 or Annotated_BL225C.CDS.11181 or Annotated_BL225C.CDS.13384) or (Annotated_BL225C.CDS.11184 or Annotated_BL225C.CDS.12531) or (Annotated_BL225C.CDS.11907 or Annotated_BL225C.CDS.11182 or Annotated_BL225C.CDS.12919 or Annotated_BL225C.CDS.10989 or Annotated_BL225C.CDS.9366 or Annotated_BL225C.CDS.11765) or (Annotated_BL225C.CDS.10398 or Annotated_BL225C.CDS.12529) | -
rxn05516_c0: cadmium transport out via ABC system | H2O [cytosol] + ATP [cytosol] + Cd2+ [cytosol] => H+ [cytosol] + Phosphate [cytosol] + ADP [cytosol] + Cd2+ [extracellular space] | several | 3.6.3.3, 3.6.3.46, 3.A.3.-.- | Annotated_BL225C.CDS.12381 or Annotated_BL225C.CDS.10366 or Annotated_BL225C.CDS.10634 | -
rxn10343_c0: Mercury (Hg+2) ABC transporter | H2O [cytosol] + ATP [cytosol] + Hg2+ [cytosol] => H+ [cytosol] + Phosphate [cytosol] + ADP [cytosol] + Hg2+ [extracellular space] | several | - | Annotated_BL225C.CDS.12381 or Annotated_BL225C.CDS.10366 or Annotated_BL225C.CDS.10634 | -
rxn10344_c0: Lead (Pb+2) ABC transporter | H2O [cytosol] + ATP [cytosol] + Pb [cytosol] => H+ [cytosol] + Phosphate [cytosol] + ADP [cytosol] + Pb [extracellular space] | several | - | Annotated_BL225C.CDS.12381 or Annotated_BL225C.CDS.10366 or Annotated_BL225C.CDS.10634 | -
rxn08853: L-lysine ABC transport | H2O [cytosol] + ATP [cytosol] + L-Lysine [extracellular space] => H+ [cytosol] + Phosphate [cytosol] + ADP [cytosol] + L-Lysine [cytosol] | several | 3.6.3.21 | Annotated_BL225C.CDS.10985 and Annotated_BL225C.CDS.10986 and Annotated_BL225C.CDS.10987 and Annotated_BL225C.CDS.10988 and Annotated_BL225C.CDS.10989 | -
rxn05305_c0: LYSt3r | H+ [extracellular space] + L-Lysine [cytosol] <=> H+ [cytosol] + L-Lysine [extracellular space] | several | - | Annotated_BL225C.CDS.9059 | -
rxn08946: manganese (Mn+2) transport out via proton antiport (periplasm) | Mn2+ [cytosol] + H+ [extracellular space] <=> H+ [cytosol] + Mn2+ [extracellular space] | several | - | Annotated_BL225C.CDS.9342 | -
rxn05149_c0: Manganese-ABC transport | H2O [cytosol] + ATP [cytosol] + Mn2+ [extracellular space] => Mn2+ [cytosol] + H+ [cytosol] + Phosphate [cytosol] + ADP [cytosol] | several | 3.6.3.35, 3.A.1.15.-, 7.2.2.c | Annotated_BL225C.CDS.9988 and Annotated_BL225C.CDS.9989 and Annotated_BL225C.CDS.9987 and Annotated_BL225C.CDS.9990 | -
rxn09046: L-ornithine ABC transport | H2O [cytosol] + ATP [cytosol] + Ornithine [extracellular space] => H+ [cytosol] + Phosphate [cytosol] + ADP [cytosol] + Ornithine [cytosol] | several | 3.6.3.21 | Annotated_BL225C.CDS.8250 and Annotated_BL225C.CDS.8249 and Annotated_BL225C.CDS.8248 and Annotated_BL225C.CDS.8247 | -
rxn10131_c0: arginine/ornithine antiporter | Ornithine [cytosol] + L-Arginine [extracellular space] <=> L-Arginine [cytosol] + Ornithine [extracellular space] | several | - | Annotated_BL225C.CDS.12106 or Annotated_BL225C.CDS.12107 | -
rxnBLTPcpd00149: Cobalt ABC transport | H2O [cytosol] + ATP [cytosol] + Co2+ [extracellular space] => Co2+ [cytosol] + H+ [cytosol] + Phosphate [cytosol] + ADP [cytosol] | several | - | Annotated_BL225C.CDS.13316 and Annotated_BL225C.CDS.13315 and Annotated_BL225C.CDS.13314 | -
rxn10474_c0: cobalt transport in/out via permease (no H+) | Co2+ [cytosol] <=> Co2+ [extracellular space] | several | - | (Annotated_BL225C.CDS.7588 or Annotated_BL225C.CDS.10560) or (Annotated_BL225C.CDS.10803 or Annotated_BL225C.CDS.4643) | -
rxn05150_c0: Zinc-ABC transport | H2O [cytosol] + ATP [cytosol] + Zn2+ [extracellular space] => Zn2+ [cytosol] + H+ [cytosol] + Phosphate [cytosol] + ADP [cytosol] | several | 3.A.1.15.-, 7.2.2.s | Annotated_BL225C.CDS.8859 and Annotated_BL225C.CDS.8860 and Annotated_BL225C.CDS.8858 | -
rxn05315_c0: ZN2t4 | Zn2+ [cytosol] + H+ [extracellular space] + K+ [extracellular space] <=> K+ [cytosol] + H+ [cytosol] + Zn2+ [extracellular space] | several | - | Annotated_BL225C.CDS.8944 | -
rxn05160_c0: D-Ribose ABC transport | H2O [cytosol] + ATP [cytosol] + D-Ribose [extracellular space] => H+ [cytosol] + Phosphate [cytosol] + ADP [cytosol] + D-Ribose [cytosol] | several | 3.6.3.17 | (Annotated_BL225C.CDS.13071 or Annotated_BL225C.CDS.12474 or Annotated_BL225C.CDS.13036) and (Annotated_BL225C.CDS.11794 or Annotated_BL225C.CDS.13356 or Annotated_BL225C.CDS.12889 or Annotated_BL225C.CDS.10726 or Annotated_BL225C.CDS.12254 or Annotated_BL225C.CDS.12475 or Annotated_BL225C.CDS.13509 or Annotated_BL225C.CDS.11083 or Annotated_BL225C.CDS.13034 or Annotated_BL225C.CDS.12893 or Annotated_BL225C.CDS.13554) and (Annotated_BL225C.CDS.12912 or Annotated_BL225C.CDS.13508 or Annotated_BL225C.CDS.9524 or Annotated_BL225C.CDS.13033 or Annotated_BL225C.CDS.11043 or Annotated_BL225C.CDS.9502 or Annotated_BL225C.CDS.11795 or Annotated_BL225C.CDS.10102 or Annotated_BL225C.CDS.11084 or Annotated_BL225C.CDS.13069 or Annotated_BL225C.CDS.13249 or Annotated_BL225C.CDS.10725 or Annotated_BL225C.CDS.13751 or Annotated_BL225C.CDS.6411 or Annotated_BL225C.CDS.13555 or Annotated_BL225C.CDS.12255 or Annotated_BL225C.CDS.9490 or Annotated_BL225C.CDS.12345 or Annotated_BL225C.CDS.12477) | -
rxn05644_c0: D-ribose transport out via ABC system | H2O [cytosol] + ATP [cytosol] + D-Ribose [cytosol] => H+ [cytosol] + Phosphate [cytosol] + ADP [cytosol] + D-Ribose [extracellular space] | several | 3.A.1.2.- | (Annotated_BL225C.CDS.13071 or Annotated_BL225C.CDS.12474 or Annotated_BL225C.CDS.13036) and (Annotated_BL225C.CDS.11794 or Annotated_BL225C.CDS.13356 or Annotated_BL225C.CDS.12889 or Annotated_BL225C.CDS.10726 or Annotated_BL225C.CDS.12254 or Annotated_BL225C.CDS.12475 or Annotated_BL225C.CDS.13509 or Annotated_BL225C.CDS.11083 or Annotated_BL225C.CDS.13034 or Annotated_BL225C.CDS.12893 or Annotated_BL225C.CDS.13554) and (Annotated_BL225C.CDS.12912 or Annotated_BL225C.CDS.13508 or Annotated_BL225C.CDS.9524 or Annotated_BL225C.CDS.13033 or Annotated_BL225C.CDS.11043 or Annotated_BL225C.CDS.9502 or Annotated_BL225C.CDS.11795 or Annotated_BL225C.CDS.10102 or Annotated_BL225C.CDS.11084 or Annotated_BL225C.CDS.13069 or Annotated_BL225C.CDS.13249 or Annotated_BL225C.CDS.10725 or Annotated_BL225C.CDS.13751 or Annotated_BL225C.CDS.6411 or Annotated_BL225C.CDS.13555 or Annotated_BL225C.CDS.12255 or Annotated_BL225C.CDS.9490 or Annotated_BL225C.CDS.12345 or Annotated_BL225C.CDS.12477) | -
rxn05528_c0: Copper export via ATPase | H2O [cytosol] + ATP [cytosol] + Cu2+ [cytosol] => H+ [cytosol] + Phosphate [cytosol] + ADP [cytosol] + Cu2+ [extracellular space] | several | 3.6.3.-, 3.6.3.4, 3.A.3.-.- | (Annotated_BL225C.CDS.11264) or (Annotated_BL225C.CDS.11503 or Annotated_BL225C.CDS.10634 or Annotated_BL225C.CDS.11502) | -
rxn10481_c0: Copper transport via ABC system | H2O [cytosol] + ATP [cytosol] + Cu2+ [extracellular space] => H+ [cytosol] + Phosphate [cytosol] + ADP [cytosol] + Cu2+ [cytosol] | several | - | (Annotated_BL225C.CDS.11264) or (Annotated_BL225C.CDS.11503 or Annotated_BL225C.CDS.10634 or Annotated_BL225C.CDS.11502) | -